Pathway: One carbon pool by folate - Hydrogenobaculum sp. HO
KEGG pathway hho00670
Organism: Hydrogenobaculum sp. HO (Prokaryotes > Bacteria > Aquificota > Hydrogenobaculum)
Projected from a reference pathway through KEGG orthologs, so not all of it need apply to this organism.
Class: Metabolism > Metabolism of cofactors and vitamins

## C1-unit interconversion, prokaryotes (module M00140, partly present)
1. Tetrahydrofolate <=> 5,10-Methylenetetrahydrofolate. 5,10-Methylenetetrahydrofolate + Glycine + H2O <=> Tetrahydrofolate + L-Serine (R00945, EC 2.1.2.1). Catalysed by glycine hydroxymethyltransferase: HydHO_0488.
2. 5,10-Methylenetetrahydrofolate <=> 5,10-Methenyltetrahydrofolate. 5,10-Methylenetetrahydrofolate + NADP+ <=> 5,10-Methenyltetrahydrofolate + NADPH (R01220, EC 1.5.1.5). Catalysed by methylenetetrahydrofolate dehydrogenase (NADP+) / methenyltetrahydrofolate cyclohydrolase: HydHO_0889.
3. 5,10-Methenyltetrahydrofolate <=> 10-Formyltetrahydrofolate. 5,10-Methenyltetrahydrofolate + H2O <=> 10-Formyltetrahydrofolate + H+ (R01655, EC 3.5.4.9). Catalysed by methylenetetrahydrofolate dehydrogenase (NADP+) / methenyltetrahydrofolate cyclohydrolase: HydHO_0889.
4. 10-Formyltetrahydrofolate <=> Tetrahydrofolate. Reaction R00943. No gene is listed for this step.

## Further reactions
* 5,10-Methylenetetrahydrofolate <=> Tetrahydrofolate. 5,10-Methylenetetrahydrofolate + dUMP + NADPH + H+ <=> Tetrahydrofolate + dTMP + NADP+ (R06613, EC 2.1.1.148). Catalysed by thymidylate synthase (FAD): HydHO_0497.
* 5,10-Methylenetetrahydrofolate => 5-Methyltetrahydrofolate. 5-Methyltetrahydrofolate + NAD+ <=> 5,10-Methylenetetrahydrofolate + NADH + H+ (R07168, EC 1.5.1.54). Catalysed by methylenetetrahydrofolate reductase (NADH): HydHO_1511.
* Folinic acid => 5,10-Methenyltetrahydrofolate. ATP + Folinic acid + H+ <=> ADP + Orthophosphate + 5,10-Methenyltetrahydrofolate (R02301, EC 6.3.3.2). Catalysed by 5-formyltetrahydrofolate cyclo-ligase: HydHO_0870.
* 5,10-Methenyltetrahydrofolate => Tetrahydrofolate. 5'-Phosphoribosylglycinamide + 5,10-Methenyltetrahydrofolate + H2O <=> 5'-Phosphoribosyl-N-formylglycinamide + Tetrahydrofolate (R04326, EC 2.1.2.2). Catalysed by phosphoribosylglycinamide formyltransferase 1: HydHO_1249.
* 10-Formyltetrahydrofolate => Tetrahydrofolate. L-Methionyl-tRNA + 10-Formyltetrahydrofolate <=> Tetrahydrofolate + N-Formylmethionyl-tRNA (R03940, EC 2.1.2.9). Catalysed by methionyl-tRNA formyltransferase: HydHO_1475.
* 10-Formyltetrahydrofolate <=> Tetrahydrofolate. 10-Formyltetrahydrofolate + 5'-Phosphoribosylglycinamide <=> Tetrahydrofolate + 5'-Phosphoribosyl-N-formylglycinamide (R04325, EC 2.1.2.2). Catalysed by phosphoribosylglycinamide formyltransferase 1: HydHO_1249.
* 10-Formyltetrahydrofolate <=> Tetrahydrofolate. 10-Formyltetrahydrofolate + 1-(5'-Phosphoribosyl)-5-amino-4-imidazolecarboxamide <=> Tetrahydrofolate + 1-(5'-Phosphoribosyl)-5-formamido-4-imidazolecarboxamide (R04560, EC 2.1.2.3). Catalysed by phosphoribosylaminoimidazolecarboxamide formyltransferase / IMP cyclohydrolase: HydHO_0091.
